Propanoate metabolism in Prevotella dentalis DSM 3688
Subsystem of 908937.28 (emmamglass/ProbioticsAndWomensHealth), a genome-scale metabolic model of Prevotella dentalis DSM 3688. It holds 5 reactions and 5 genes.
The model file names no subsystems; reactions are grouped by the subsystem or pathway that their identifiers have in BiGG, VMH, KEGG or MetaCyc, so a group may be only a fragment of its pathway.
Identifiers like pdt:Prede_0134 are KEGG genes, often of other species, which seem to stand in for this genome's matching genes.

1. ATP:propanoate phosphotransferase (rxn28091_c), EC 2.7.2.1, 2.7.2.15
   Propionate + ATP <=> Propionyl phosphate + ADP  (cytosol)
   Genes: pdt:Prede_0134

2. PTAALT-RXN (rxn28107_c), EC 2.3.1.-, 2.3.1.222, 2.3.1.8
   Phosphate + Propionyl-CoA <=> CoA + Propionyl phosphate  (cytosol)
   Genes: pdt:Prede_0133

3. ATP:propanoate adenyltransferase (rxn35418_c), EC 6.2.1.1, 6.2.1.17
   ATP + Propionate => Propionyladenylate + PPi  (cytosol)
   Genes: rch:RUM_09930 or pdt:Prede_0152

4. Propionyladenylate:Coa Propionyltransferase (rxn35424_c), EC 6.2.1.1, 6.2.1.17
   CoA + Propionyladenylate <=> AMP + H+ + Propionyl-CoA  (cytosol)
   Genes: rch:RUM_09930 or pdt:Prede_0152

5. 2-Oxobutanoate formate lyase (rxn35425_c), EC 2.3.1.-, 2.3.1.54
   CoA + 2-Oxobutyrate <=> Formate + Propionyl-CoA  (cytosol)
   Genes: pdt:Prede_2033